One subsystem of blankName (saracardoso/Metabolic_Models), a genome-scale metabolic model of Homo sapiens: 44 reactions and 17 genes.

1. MAR07501
   chondroitin sulfate A (GalNAc4S-GlcA) proteoglycan + H2O => [protein]-L-serine + chondroitin sulfate A (GalNAc4S-GlcA), free chain  (lysosome)
   MetaNetX MNXR96921

2. MAR07502, EC 3.1.6.12
   chondroitin sulfate A (GalNAc4S-GlcA), free chain + H2O => chondroitin sulfate A (GalNAc4S-GlcA), degradation product 1 + H+ + sulfate  (lysosome)
   Genes: ARSB
   MetaNetX MNXR104179

3. MAR07504, EC 3.2.1.52
   chondroitin sulfate A (GalNAc4S-GlcA), degradation product 1 + H2O => chondroitin sulfate A (GalNAc4S-GlcA), degradation product 2 + N-acetylgalactosamine  (lysosome)
   Genes: HEXB or HEXD or HEXA
   MetaNetX MNXR101819

4. MAR07505, EC 3.2.1.31
   chondroitin sulfate A (GalNAc4S-GlcA), degradation product 2 + H2O => chondroitin sulfate A (GalNAc4S-GlcA), degradation product 3 + glucuronate  (lysosome)
   Genes: KL or GUSB
   MetaNetX MNXR100158

5. MAR07506, EC 3.1.6.12
   chondroitin sulfate A (GalNAc4S-GlcA), degradation product 3 + H2O => chondroitin sulfate A (GalNAc4S-GlcA), degradation product 4 + H+ + sulfate  (lysosome)
   Genes: ARSB
   MetaNetX MNXR104180

6. MAR07507, EC 3.2.1.35, 3.2.1.52
   chondroitin sulfate A (GalNAc4S-GlcA), degradation product 4 + H2O => chondroitin sulfate A (GalNAc4S-GlcA), degradation product 5 + N-acetylgalactosamine  (lysosome)
   Genes: HEXB or HYAL2 or HYAL4 or SPAM1 or HYAL1 or HEXD or HYAL3 or HEXA
   MetaNetX MNXR101828

7. MAR07508
   chondroitin sulfate A (GalNAc4S-GlcA), degradation product 5 + 4 H2O => D-xylose + 2 galactose + glucuronate + H+ + sulfate  (lysosome)
   MetaNetX MNXR101072

8. MAR07503, EC 3.2.1.35, 3.2.1.52
   chondroitin sulfate A (GalNAc4S-GlcA), free chain + 2 H2O => chondroitin sulfate A (GalNAc4S-GlcA), degradation product 2 + H+ + N-acetylgalactosamine + sulfate  (lysosome)
   Genes: HEXB or HYAL2 or HYAL4 or SPAM1 or HYAL1 or HEXD or HYAL3 or HEXA
   MetaNetX MNXR101846 Closed in the default model.

9. MAR07513
   chondroitin sulfate B - dermatan sulfate (IdoA2S-GalNAc4S) proteoglycan + H2O => [protein]-L-serine + chondroitin sulfate B - dermatan sulfate (IdoA2S-GalNAc4S), free chain  (lysosome)
   MetaNetX MNXR96922

10. MAR07514, EC 3.1.6.12
   chondroitin sulfate B - dermatan sulfate (IdoA2S-GalNAc4S), free chain + H2O => chondroitin sulfate B - dermatan sulfate (IdoA2S-GalNAc4S), degradation product 1 + H+ + sulfate  (lysosome)
   Genes: ARSB
   MetaNetX MNXR104181

11. MAR07516, EC 3.2.1.52
   chondroitin sulfate B - dermatan sulfate (IdoA2S-GalNAc4S), degradation product 1 + H2O => chondroitin sulfate B - dermatan sulfate (IdoA2S-GalNAc4S), degradation product 2 + N-acetylgalactosamine  (lysosome)
   Genes: HEXB or HEXD or HEXA
   MetaNetX MNXR101829

12. MAR07517, EC 3.1.6.13
   chondroitin sulfate B - dermatan sulfate (IdoA2S-GalNAc4S), degradation product 2 + H2O => chondroitin sulfate B - dermatan sulfate (IdoA2S-GalNAc4S), degradation product 3 + H+ + sulfate  (lysosome)
   Genes: IDS
   MetaNetX MNXR104161

13. MAR07518, EC 3.2.1.76
   chondroitin sulfate B - dermatan sulfate (IdoA2S-GalNAc4S), degradation product 3 + H2O => chondroitin sulfate A (GalNAc4S-GlcA), degradation product 3 + L-iduronic acid  (lysosome)
   Genes: IDUA
   MetaNetX MNXR100800

14. MAR07515, EC 3.2.1.35, 3.2.1.52
   chondroitin sulfate B - dermatan sulfate (IdoA2S-GalNAc4S), free chain + 2 H2O => chondroitin sulfate B - dermatan sulfate (IdoA2S-GalNAc4S), degradation product 2 + H+ + N-acetylgalactosamine + sulfate  (lysosome)
   Genes: HEXB or HYAL2 or HYAL4 or SPAM1 or HYAL1 or HEXD or HYAL3 or HEXA
   MetaNetX MNXR101850 Closed in the default model.

15. MAR07525
   chondroitin sulfate C (GalNAc6S-GlcA) proteoglycan + H2O => [protein]-L-serine + chondroitin sulfate C (GalNAc6S-GlcA), free chain  (lysosome)
   MetaNetX MNXR96923

16. MAR07526, EC 3.1.6.4, 3.2.1.18, 3.2.1.23, 3.4.16.5
   chondroitin sulfate C (GalNAc6S-GlcA), free chain + H2O => chondroitin sulfate C (GalNAc6S-GlcA), degradation product 1 + H+ + sulfate  (lysosome)
   Genes: CTSA and GALNS and GLB1 and NEU1
   MetaNetX MNXR104229

17. MAR07528, EC 3.2.1.52
   chondroitin sulfate C (GalNAc6S-GlcA), degradation product 1 + H2O => chondroitin sulfate C (GalNAc6S-GlcA), degradation product 2 + N-acetylgalactosamine  (lysosome)
   Genes: HEXB or HEXD or HEXA
   MetaNetX MNXR101830

18. MAR07529, EC 3.2.1.31
   chondroitin sulfate C (GalNAc6S-GlcA), degradation product 2 + H2O => chondroitin sulfate C (GalNAc6S-GlcA), degradation product 3 + glucuronate  (lysosome)
   Genes: KL or GUSB
   MetaNetX MNXR100159

19. MAR07530, EC 3.1.6.4, 3.2.1.18, 3.2.1.23, 3.4.16.5
   chondroitin sulfate C (GalNAc6S-GlcA), degradation product 3 + H2O => chondroitin sulfate C (GalNAc6S-GlcA), degradation product 4 + H+ + sulfate  (lysosome)
   Genes: CTSA and GALNS and GLB1 and NEU1
   MetaNetX MNXR104230

20. MAR07532, EC 3.2.1.52
   chondroitin sulfate C (GalNAc6S-GlcA), degradation product 4 + H2O => chondroitin sulfate C (GalNAc6S-GlcA), degradation product 5 + N-acetylgalactosamine  (lysosome)
   Genes: HEXB or HEXD or HEXA
   MetaNetX MNXR101831

21. MAR07533
   chondroitin sulfate C (GalNAc6S-GlcA), degradation product 5 + 4 H2O => D-xylose + 2 galactose + glucuronate + H+ + sulfate  (lysosome)
   MetaNetX MNXR101073

22. MAR07531, EC 3.2.1.52
   chondroitin sulfate C (GalNAc6S-GlcA), degradation product 3 + 2 H2O => chondroitin sulfate C (GalNAc6S-GlcA), degradation product 5 + H+ + N-acetylgalactosamine + sulfate  (lysosome)
   Genes: HEXB or HEXD or HEXA
   MetaNetX MNXR101852

23. MAR07527, EC 3.2.1.52
   chondroitin sulfate C (GalNAc6S-GlcA), free chain + 2 H2O => chondroitin sulfate C (GalNAc6S-GlcA), degradation product 2 + H+ + N-acetylgalactosamine + sulfate  (lysosome)
   Genes: HEXB or HEXD or HEXA
   MetaNetX MNXR101851

24. MAR07541
   chondroitin sulfate D (GlcNAc6S-GlcA2S) proteoglycan + H2O => [protein]-L-serine + chondroitin sulfate D (GlcNAc6S-GlcA2S), free chain  (lysosome)
   MetaNetX MNXR96924

25. MAR07542, EC 3.1.6.4, 3.2.1.18, 3.2.1.23, 3.4.16.5
   chondroitin sulfate D (GlcNAc6S-GlcA2S), free chain + H2O => chondroitin sulfate D (GlcNAc6S-GlcA2S), degradation product 1 + H+ + sulfate  (lysosome)
   Genes: CTSA and GALNS and GLB1 and NEU1
   MetaNetX MNXR104231

26. MAR07544, EC 3.2.1.52
   chondroitin sulfate D (GlcNAc6S-GlcA2S), degradation product 1 + H2O => chondroitin sulfate D (GlcNAc6S-GlcA2S), degradation product 2 + N-acetylgalactosamine  (lysosome)
   Genes: HEXB or HEXD or HEXA
   MetaNetX MNXR101832

27. MAR07545
   chondroitin sulfate D (GlcNAc6S-GlcA2S), degradation product 2 + H2O => chondroitin sulfate D (GlcNAc6S-GlcA2S), degradation product 3 + H+ + sulfate  (lysosome)
   MetaNetX MNXR104162

28. MAR07546, EC 3.2.1.31
   chondroitin sulfate D (GlcNAc6S-GlcA2S), degradation product 3 + H2O => chondroitin sulfate D (GlcNAc6S-GlcA2S), degradation product 4 + glucuronate  (lysosome)
   Genes: KL or GUSB
   MetaNetX MNXR100160

29. MAR07547, EC 3.1.6.4, 3.2.1.18, 3.2.1.23, 3.4.16.5
   chondroitin sulfate D (GlcNAc6S-GlcA2S), degradation product 4 + H2O => chondroitin sulfate D (GlcNAc6S-GlcA2S), degradation product 5 + H+ + sulfate  (lysosome)
   Genes: CTSA and GALNS and GLB1 and NEU1
   MetaNetX MNXR104232

30. MAR07549, EC 3.2.1.52
   chondroitin sulfate D (GlcNAc6S-GlcA2S), degradation product 5 + H2O => chondroitin sulfate D (GlcNAc6S-GlcA2S), degradation product 6 + N-acetylgalactosamine  (lysosome)
   Genes: HEXB or HEXD or HEXA
   MetaNetX MNXR101833

31. MAR07550
   chondroitin sulfate D (GlcNAc6S-GlcA2S), degradation product 6 + H2O => chondroitin sulfate C (GalNAc6S-GlcA), degradation product 5 + H+ + sulfate  (lysosome)
   MetaNetX MNXR104163

32. MAR07548, EC 3.2.1.52
   chondroitin sulfate D (GlcNAc6S-GlcA2S), degradation product 4 + 2 H2O => chondroitin sulfate D (GlcNAc6S-GlcA2S), degradation product 6 + H+ + N-acetylgalactosamine + sulfate  (lysosome)
   Genes: HEXB or HEXD or HEXA
   MetaNetX MNXR101854

33. MAR07543, EC 3.2.1.52
   chondroitin sulfate D (GlcNAc6S-GlcA2S), free chain + 2 H2O => chondroitin sulfate D (GlcNAc6S-GlcA2S), degradation product 2 + H+ + N-acetylgalactosamine + sulfate  (lysosome)
   Genes: HEXB or HEXD or HEXA
   MetaNetX MNXR101853

34. MAR07557
   chondroitin sulfate E (GalNAc4,6diS-GlcA) proteoglycan + H2O => [protein]-L-serine + chondroitin sulfate E (GalNAc4,6diS-GlcA), free chain  (lysosome)
   MetaNetX MNXR96925

35. MAR07558, EC 3.1.6.12
   chondroitin sulfate E (GalNAc4,6diS-GlcA), free chain + H2O => chondroitin sulfate E (GalNAc4,6diS-GlcA), degradation product 1 + H+ + sulfate  (lysosome)
   Genes: ARSB
   MetaNetX MNXR104182

36. MAR07560, EC 3.1.6.4, 3.2.1.18, 3.2.1.23, 3.4.16.5
   chondroitin sulfate E (GalNAc4,6diS-GlcA), degradation product 1 + H2O => chondroitin sulfate E (GalNAc4,6diS-GlcA), degradation product 2 + H+ + sulfate  (lysosome)
   Genes: CTSA and GALNS and GLB1 and NEU1
   MetaNetX MNXR104233

37. MAR07561, EC 3.2.1.52
   chondroitin sulfate E (GalNAc4,6diS-GlcA), degradation product 2 + H2O => chondroitin sulfate E (GalNAc4,6diS-GlcA), degradation product 3 + N-acetylgalactosamine  (lysosome)
   Genes: HEXB or HEXD or HEXA
   MetaNetX MNXR101834

38. MAR07562, EC 3.2.1.31
   chondroitin sulfate E (GalNAc4,6diS-GlcA), degradation product 3 + H2O => chondroitin sulfate E (GalNAc4,6diS-GlcA), degradation product 4 + glucuronate  (lysosome)
   Genes: KL or GUSB
   MetaNetX MNXR100161

39. MAR07563, EC 3.2.1.52
   chondroitin sulfate E (GalNAc4,6diS-GlcA), degradation product 4 + 3 H2O => chondroitin sulfate E (GalNAc4,6diS-GlcA), degradation product 7 + 2 H+ + N-acetylgalactosamine + 2 sulfate  (lysosome)
   Genes: HEXB or HEXD or HEXA
   MetaNetX MNXR101856

40. MAR07567
   chondroitin sulfate E (GalNAc4,6diS-GlcA), degradation product 7 + 5 H2O => D-xylose + 2 galactose + glucuronate + 2 H+ + 2 sulfate  (lysosome)
   MetaNetX MNXR101074

41. MAR07564, EC 3.1.6.12
   chondroitin sulfate E (GalNAc4,6diS-GlcA), degradation product 4 + H2O => chondroitin sulfate E (GalNAc4,6diS-GlcA), degradation product 5 + H+ + sulfate  (lysosome)
   Genes: ARSB
   MetaNetX MNXR104183

42. MAR07565, EC 3.4.16.5, 3.2.1.35, 3.1.6.4, 3.2.1.23
   chondroitin sulfate E (GalNAc4,6diS-GlcA), degradation product 5 + H2O => chondroitin sulfate E (GalNAc4,6diS-GlcA), degradation product 6 + H+ + sulfate  (lysosome)
   Genes: CTSA or HYAL2 or HYAL4 or SPAM1 or HYAL1 or GALNS or GLB1 or HYAL3
   MetaNetX MNXR104234

43. MAR07566, EC 3.2.1.52
   chondroitin sulfate E (GalNAc4,6diS-GlcA), degradation product 6 + H2O => chondroitin sulfate E (GalNAc4,6diS-GlcA), degradation product 7 + N-acetylgalactosamine  (lysosome)
   Genes: HEXB or HEXD or HEXA
   MetaNetX MNXR101835

44. MAR07559, EC 3.2.1.35, 3.2.1.52
   chondroitin sulfate E (GalNAc4,6diS-GlcA), free chain + 3 H2O => chondroitin sulfate E (GalNAc4,6diS-GlcA), degradation product 3 + 2 H+ + N-acetylgalactosamine + 2 sulfate  (lysosome)
   Genes: HEXB or HYAL2 or HYAL4 or SPAM1 or HYAL1 or HEXD or HYAL3 or HEXA
   MetaNetX MNXR101855 Closed in the default model.

Subsystem: Chondroitin sulfate degradation